Glycerolipid metabolism in an organism or community that the file does not name
Subsystem of Escherichia_28 (cgj-tang/MAMBO_MCMC_run), a genome-scale metabolic model of an organism or community that the file does not name. It holds 3 reactions and 10 genes.
The model file names no subsystems; reactions are grouped by the subsystem or pathway that their identifiers have in BiGG, VMH, KEGG or MetaCyc, so a group may be only a fragment of its pathway.

1. Glycerol:NAD+ oxidoreductase, EC 1.1.1.6
   NAD + Glycerol <-> NADH + H+ + Glycerone  (cytosol_0)
   Genes: (kb|g.3201.peg.3285) or (kb|g.3201.peg.2695)

2. Glycerol:NAD+ oxidoreductase, EC 1.1.1.-, 1.1.1.1, 1.1.1.21
   NAD + Glycerol <-> NADH + H+ + D-Glyceraldehyde  (cytosol_0)
   Genes: (kb|g.3201.peg.2076) or (kb|g.3201.peg.3129) or (kb|g.3201.peg.2727) or (kb|g.3201.peg.2182) or (kb|g.3201.peg.3670) or (kb|g.3201.peg.1373) or (kb|g.3201.peg.120)

3. ATP:glycerol 3-phosphotransferase, EC 2.7.1.30
   ATP + Glycerol <-> ADP + Glycerol-3-phosphate  (cytosol_0)
   Genes: kb|g.3201.peg.2155

Genes: kb|g.3201.peg.3285, kb|g.3201.peg.2695, kb|g.3201.peg.2076, kb|g.3201.peg.3129, kb|g.3201.peg.2727, kb|g.3201.peg.2182, kb|g.3201.peg.3670, kb|g.3201.peg.1373, kb|g.3201.peg.120, kb|g.3201.peg.2155